Paenibacillus_graminis_C4D1M (opencobra/cobratoolbox): Propanoate metabolism
Organism: Paenibacillus graminis
16 reactions and 44 genes.

reaction | equation | compartment | EC | gene rule | PMID
2-Hydroxybutyrate:NAD+ oxidoreductase | 2-Hydroxybutyrate + NAD+ <-> H+ + 2-Oxobutanoate + NADH | cytosol | 1.1.1.27 | g.1267.peg.2204 or g.1267.peg.2127 or g.1267.peg.2386 | -
Acetoacetyl-CoA:acetate CoA-transferase | ATP + CoA + acetoacetate -> Acetoacetyl-CoA + AMP + Diphosphate | cytosol | 6.2.1.16 | (g.1267.peg.5822 or g.1267.peg.4548 or g.1267.peg.5778 or g.1267.peg.2338 or g.1267.peg.200 or g.1267.peg.3628 or g.1267.peg.4244 or g.1267.peg.4952 or g.1267.peg.3488 or g.1267.peg.5111 or g.1267.peg.6049 or g.1267.peg.2692 or g.1267.peg.6108 or g.1267.peg.4137 or g.1267.peg.4068 or g.1267.peg.4776 or g.1267.peg.4036) and unknown gene | -
Methylmalonyl-CoA mutase | Succinyl-CoA <-> (R)-methylmalonyl-CoA(5-) | cytosol | - | g.1267.peg.523 | -
methylmalonyl-CoA epimerase | (R)-methylmalonyl-CoA(5-) <-> (S)-methylmalonyl-CoA(5-) | cytosol | 5.1.99.1 | g.1267.peg.4490 or g.1267.peg.93 | -
(S)-Methylmalonyl-CoA hydrolase | H2O + (S)-methylmalonyl-CoA(5-) -> H+ + CoA + Methylmalonate | cytosol | - | g.1267.peg.6237 or g.1267.peg.64 | -
S 2 Methyl 3 oxopropanoyl CoA pyruvate carboxyltransferase | pyruvate + (S)-methylmalonyl-CoA(5-) <-> Propanoyl-CoA + Oxaloacetate | cytosol | - | g.1267.peg.1687 or g.1267.peg.1547 | -
Malonyl CoA pyruvate carboxytransferase | pyruvate + Malonyl-CoA <-> Acetyl-CoA + Oxaloacetate | cytosol | - | g.1267.peg.1547 or g.1267.peg.1687 | -
2-methylcitrate synthase | H2O + Propanoyl-CoA + Oxaloacetate -> H+ + CoA + 2-methylcitrate(3-) | cytosol | 2.3.3.5 | (g.1267.peg.6761 or g.1267.peg.1568) or g.1267.peg.6086 | -
2-methylcitrate dehydratase | 2-methylcitrate(3-) -> H2O + (Z)-but-2-ene-1,2,3-tricarboxylate | cytosol | 4.2.1.79 | g.1267.peg.6357 or g.1267.peg.1451 or g.1267.peg.3794 | -
2-methylisocitrate dehydratase | H2O + (Z)-but-2-ene-1,2,3-tricarboxylate <-> (2S,3R)-3-hydroxybutane-1,2,3-tricarboxylate | cytosol | 4.2.1.99 | g.1267.peg.6255 | -
methylisocitrate lyase | (2S,3R)-3-hydroxybutane-1,2,3-tricarboxylate <-> pyruvate + Succinate | cytosol | 4.1.3.30 | g.1267.peg.3941 | -
Phosphate acetyltransferase | phosphate + Propanoyl-CoA -> CoA + Propanoyl phosphate | cytosol | 2.3.1.222, 2.3.1.8 | g.1267.peg.3613 or g.1267.peg.4158 | -
Propionate kinase | ADP + Propanoyl phosphate <-> ATP + propionate | cytosol | 2.7.2.15 | g.1267.peg.4317 or g.1267.peg.4690 | -
acetate-CoA ligase (ADP-forming) | ATP + CoA + propionate -> ADP + phosphate + Propanoyl-CoA | cytosol | 6.2.1.13 | ((g.1267.peg.4828 or g.1267.peg.3736) and g.1267.peg.5063) or (unknown gene and g.1267.peg.1993) | -
acetyl-CoA synthase (propionate) | ATP + CoA + propionate -> AMP + Diphosphate + Propanoyl-CoA | cytosol | 6.2.1.17 | g.1267.peg.5063 | -
3-Oxopropanoate:NADP+ oxidoreductase (decarboxylating, CoA-acetylating) | NADP+ + CoA + 3-oxopropanoate <-> H+ + NADPH + Malonyl-CoA | cytosol | - | g.1267.peg.951 | -

Genes: g.1267.peg.2204, g.1267.peg.2127, g.1267.peg.2386, g.1267.peg.5822, g.1267.peg.4548, g.1267.peg.5778, g.1267.peg.2338, g.1267.peg.200, g.1267.peg.3628, g.1267.peg.4244, g.1267.peg.4952, g.1267.peg.3488, g.1267.peg.5111, g.1267.peg.6049, g.1267.peg.2692, g.1267.peg.6108, g.1267.peg.4137, g.1267.peg.4068, g.1267.peg.4776, g.1267.peg.4036, g.1267.peg.4828, g.1267.peg.3736, g.1267.peg.5063, g.1267.peg.1993, g.1267.peg.1547, g.1267.peg.1687, g.1267.peg.6357, g.1267.peg.1451, g.1267.peg.3794, g.1267.peg.3941, g.1267.peg.6761, g.1267.peg.1568, g.1267.peg.6086, g.1267.peg.6255, g.1267.peg.6237, g.1267.peg.64, g.1267.peg.4490, g.1267.peg.93, g.1267.peg.523, g.1267.peg.951, g.1267.peg.4317, g.1267.peg.4690, g.1267.peg.3613, g.1267.peg.4158